Sphingolipid metabolism in Lactobacillus ruminis ATCC 27782
Subsystem of AGORA2 Lactobacillus ruminis ATCC 27782, a genome-scale metabolic model of Lactobacillus ruminis ATCC 27782, version 2.01. It holds 3 reactions and 1 gene.
Reactions are grouped by the subsystem they have in other AGORA2 strains.

reaction | equation | compartment | EC | gene rule | PMID
N-Acetyl-D-galactosaminyl-(N-acetylneuraminyl)-D-galactosyl-D-glucosylceramide Hydrolase | N-Acetyl-D-galactosaminyl-1,4-beta-N-acetylneuraminyl-2,3-alpha-D- galactosyl-1,4-beta-D-glucosylceramide + H2O ⇌ N-acetylneuraminate + GA2 | cytoplasm | - | LRC_RS01180 | -
(N-Acetylneuraminyl)-D-galactosyl-D-glucosylceramide hydrolase | beta-D-Galactosyl-1,4-beta-D-glucosylceramide + N-acetylneuraminate ⇌ alpha-N-acetylneuraminosyl-(2->3)-beta-D-galactosyl-(1->4)-beta-D-glucosylceramide(1-) + H2O | cytoplasm | - | LRC_RS01180 | -
Sialidase, Cytosol (Neu2) | N-acetylneuraminosyl-D-galactosyl-N-acetyl-D-galactosaminyl-(N-acetylneuraminosyl)-D-galactosyl-D-glucosylceramide dianion + H2O → N-acetylneuraminate + ganglioside GM1 | cytoplasm | - | LRC_RS01180 | -